Path2Models BMID000000140413: Glycerolipid metabolism
Organism: Pirellula staleyi (strain ATCC 27377 / DSM 6068 / ICPB 4128)
6 reactions and 7 genes.
The model assigns no subsystems; reactions are grouped by the KEGG pathway of their KEGG reaction, so a group may be only a fragment of its pathway. Arrows are two-way because the pipeline did not curate directions.

1. ATP:glycerol 3-phosphotransferase, EC 2.7.1.30
   H(+) + sn-glycerol 3-phosphate(2-) + ADP ⇌ ATP + alditol  (intracellular)
   Genes: Psta_0776

2. sn-glycerol-3-phosphate phosphohydrolase, EC 3.1.3.21
   H2O + sn-glycerol 3-phosphate(2-) ⇌ alditol + phosphate  (intracellular)
   Genes: Psta_0776

3. D-Glyceraldehyde:NAD+ oxidoreductase, EC 1.2.1.3
   H2O + D-glyceraldehyde + NAD(+) ⇌ 2 H(+) + NADH(2-) + D-glycerate  (intracellular)
   Genes: Psta_1855 or Psta_2398

4. acyl-CoA:1-acyl-sn-glycerol-3-phosphate 2-O-acyltransferase, EC 2.3.1.51
   a 1,2-diacylglycerol-3-phosphate + CoA ⇌ 1-acyl-sn-glycerol 3-phosphate + acyl-CoA  (intracellular)
   Genes: Psta_2472 or Psta_3605 or Psta_4456

5. ATP:1,2-diacylglycerol 3-phosphotransferase, EC 2.7.1.107
   H(+) + a 1,2-diacylglycerol-3-phosphate + ADP ⇌ ATP + 1,2-diacyl-sn-glycerol  (intracellular)
   Genes: Psta_0110

6. 1,2-diacyl-sn-glycerol 3-phosphate phosphohydrolase, EC 3.1.3.4, 3.1.3.81
   1,2-diacyl-sn-glycerol + phosphate ⇌ a 1,2-diacylglycerol-3-phosphate + H2O  (intracellular)
   Genes: Psta_0110